Lactobacillus mali KCTC 3596 = DSM 20444 (Tjmoutinho/Lactobacillus), a genome-scale metabolic model of Liquorilactobacillus mali KCTC 3596 = DSM 20444: subsystems with one or two reactions
The model file names no subsystems; reactions are grouped by the subsystem or pathway that their identifiers have in BiGG, VMH, KEGG or MetaCyc, so a group may be only a fragment of its pathway.

- H2O + NAD + trans-2-Methyl-5-isopropylhexa-2,5-dienal ⇌ NADH + 2 H+ + trans-2-Methyl-5-isopropylhexa-2,5-dienoic acid in the cytosol. trans-2-Methyl-5-isopropylhexa-2,5-dienal dehydrogenase (EC 1.2.1.-), encoded by 1046596_._6_._peg_._2318.
- H2O + NAD + cis-2-Methyl-5-isopropylhexa-2,5-dienal ⇌ NADH + 2 H+ + cis-2-Methyl-5-isopropylhexa-2,5-dienoic acid in the cytosol. cis-2-Methyl-5-isopropylhexa-2,5-dienal dehydrogenase (EC 1.2.1.-), encoded by 1046596_._6_._peg_._2318.
Subsystem: Limonene and pinene degradation

- S-Ribosylhomocysteine → Homocysteine + 4-5-dihydroxy-2-3-pentanedione in the cytosol. S-ribosylhomocysteine lyase (EC 4.4.1.21), encoded by 1046596_._6_._peg_._1019.
Subsystem: S-adenosyl-L-methionine cycle I

- H2O + H+ + Guanosine ⇌ NH3 + Xanthosine in the cytosol. Guanosine aminohydrolase (EC 3.5.4.15), encoded by 1046596_._6_._peg_._514.
Subsystem: superpathway of purines degradation in plants

- Putrescine + Spermidine ⇌ 1,3-Propanediamine + Homospermidine in the cytosol. Spermidine:putrescine 4-aminobutyltransferase (propane-1,3-diamine-forming) (EC 2.5.1.44, 2.5.1.45), encoded by 1046596_._6_._peg_._1410.
Subsystem: homospermidine biosynthesis

- Glycerol-3-phosphate + Ubiquinone-8 → Glycerone-phosphate + Ubiquinol-8 in the cytosol. sn-glycerol 3-phosphate:ubiquinone-8 oxidoreductase (EC 1.1.5.3, 1.1.99.5), encoded by 1046596_._6_._peg_._1324.
- Glycerol-3-phosphate + 2-Demethylmenaquinone 8 ⇌ Glycerone-phosphate + 2-Demethylmenaquinol 8 in the cytosol. anaerobic glycerol-3-phosphate dehydrogenase (EC 1.1.5.3, 1.1.99.5), encoded by 1046596_._6_._peg_._1324.
Subsystem: glycerol-3-phosphate to cytochrome bo oxidase electron transfer

- H2O + PPi → 2 Phosphate + H+ in the cytosol. diphosphate phosphohydrolase (EC 3.6.1.1), encoded by 1046596_._6_._peg_._2248.
Subsystem: (aminomethyl)phosphonate degradation

- 2 Putrescine ⇌ NH3 + Homospermidine in the cytosol. Putrescine:putrescine 4-aminobutyltransferase (ammonia-forming) (EC 2.5.1.44), encoded by 1046596_._6_._peg_._1410.
Subsystem: Tropane, piperidine and pyridine alkaloid biosynthesis

- H2O + N-Acetyl-beta-alanine ⇌ Acetate + beta-Alanine in the cytosol. N-Acetyl-beta-alanine amidohydrolase (EC 3.5.1.21), encoded by 1046596_._6_._peg_._1872.
- beta-Alanyl-CoA ⇌ NH3 + Acrylyl-CoA in the cytosol. beta-alanyl-CoA ammonia-lyase (acryloyl-CoA-forming) (EC 4.3.1.6), encoded by 1046596_._6_._peg_._612.
Subsystem: beta-Alanine metabolism

- CTP + Ciliatine ⇌ PPi + H+ + CMPciliatine in the cytosol. CTP:ethanolamine-phosphate cytidylyltransferase (EC 2.7.7.14), encoded by 1046596_._6_._peg_._2593.
Subsystem: Phosphonate and phosphinate metabolism

- D-Mucic acid → H2O + 5-Dehydro-4-deoxy-D-glucarate in the cytosol. galactarate hydro-lyase (5-dehydro-4-deoxy-D-glucarate-forming) (EC 4.2.1.42), encoded by 1046596_._6_._peg_._2240.
- Phosphate + H+ + GDP-L-galactose ⇌ GDP + L-Galactose 1-phosphate in the cytosol. rxn07493 (EC 2.7.7.-, 2.7.7.69), encoded by 1046596_._6_._peg_._2276.
Subsystem: Ascorbate and aldarate metabolism

- H2O + Inositol 1-phosphate → Phosphate + L-Inositol in the cytosol. 1D-myo-Inositol 1-phosphate phosphohydrolase (EC 3.1.3.25), encoded by 1046596_._6_._peg_._2335.
- H2O + Inositol 4-phosphate → Phosphate + L-Inositol in the cytosol. 1D-myo-Inositol 4-phosphate phosphohydrolase (EC 3.1.3.25), encoded by 1046596_._6_._peg_._2335.
Subsystem: Inositol phosphate metabolism

- H2O + NAD + beta-Alanopine ⇌ NADH + Pyruvate + H+ + beta-Alanine in the cytosol. N-(D-1-carboxyethyl)-beta-alanine:NAD+ oxidoreductase (beta-alanine-forming) (EC 1.5.1.26), encoded by 1046596_._6_._peg_._2279.
Subsystem: pyruvate fermentation to opines

- UDP-N-acetyl-D-mannosamine + Undecaprenyl diphospho N-acetyl-glucosamine ⇌ UDP + N-Acetyl-beta-D-mannosaminyl-1,4-N-acetyl-D- glucosaminyldiphosphoundecaprenol in the cytosol. UDP-N-acetyl-D-mannosamine:N-acetyl-beta-D-glucosaminyldiphosphoundecaprenol beta-1,4-N-acetylmannosaminyltransferase (EC 2.4.1.187), encoded by 1046596_._6_._peg_._1874.
Subsystem: poly(ribitol phosphate) wall teichoic acid biosynthesis I (B. subtilis)

- H2O + Sphingomyelin ⇌ H+ + Ceramide + Phosphocholine in the cytosol. Sphingomyelin cholinephosphohydrolase (EC 3.1.4.12), encoded by 1046596_._6_._peg_._1077 or 1046596_._6_._peg_._819.
- Neu5Ac + Cerebroside ⇌ H2O + GM4 in the cytosol. Acylneuraminyl hydrolase (EC 3.2.1.18), encoded by 1046596_._6_._peg_._1503.
Subsystem: Sphingolipid metabolism

- 2 Sucrose ⇌ D-Glucose + 1F-beta-D-Fructosylsucrose in the cytosol. sucrose:sucrose 1'-beta-D-fructosyltransferase (EC 2.4.1.99), encoded by 1046596_._6_._peg_._1016 or 1046596_._6_._peg_._1875.
Subsystem: fructan biosynthesis

- Glycerol [cytosol] ⇌ Glycerol [extracellular]. glycerol transport in/out via diffusion reversible, encoded by 1046596_._6_._peg_._1355 or 1046596_._6_._peg_._261 or 1046596_._6_._peg_._518.
Subsystem: glycerol degradation I

- ATP + Dephospho-CoA ⇌ Adenine + 2'-(5''-triphosphoribosyl)-3'-dephospho-CoA in the cytosol. ATP:3'-dephospho-CoA 5-triphosphoribosyltransferase (EC 2.4.2.52, 2.7.8.25), encoded by 1046596_._6_._peg_._1981.
Subsystem: citrate lyase activation

- L-Arginine + Glyceraldehyde3-phosphate ⇌ Phosphate + H+ + L-N2-(2-Carboxyethyl)arginine in the cytosol. rxn03762 (EC 2.5.1.66), encoded by 1046596_._6_._peg_._1971 or 1046596_._6_._peg_._635.
Subsystem: Clavulanic acid biosynthesis

- H2O + Benzamide → NH3 + Benzoate in the cytosol. Acylamide aminohydrolase (EC 3.5.1.4), encoded by 1046596_._6_._peg_._1805.
Subsystem: Aminobenzoate degradation

- H2O + Acetyl-CoA + Acetoacetyl-CoA → CoA + H+ + HMG-CoA in the cytosol. acetyl-CoA:acetoacetyl-CoA C-acetyltransferase (thioester-hydrolysing, carboxymethyl-forming) (EC 2.3.3.10, 4.1.3.5), encoded by 1046596_._6_._peg_._1546.
Subsystem: Synthesis and degradation of ketone bodies

- 2 GSH + 15(S)-HPETE ⇌ H2O + Oxidized glutathione + 15(S)-HETE in the cytosol. Glutathione: 15-HPETE oxidoreductase (EC 1.11.1.9), encoded by 1046596_._6_._peg_._1522.
- 2 GSH + 5(S)-HPETE ⇌ H2O + Oxidized glutathione + 5-HETE in the cytosol. Glutathione: 5-HPETE oxidoreductase (EC 1.11.1.9), encoded by 1046596_._6_._peg_._1522.
Subsystem: Arachidonic acid metabolism

- CMP + 2 H+ + Plasmenylethanolamine ⇌ CDPethanolamine + 1-Alkenyl-2-acylglycerol in the cytosol. rxn07261 (EC 2.7.8.1), encoded by 1046596_._6_._peg_._2362.
- CDPethanolamine + 1-Alkyl-2-acylglycerol ⇌ CMP + 2 H+ + 1-Alkyl-2-acylglycerophosphoethanolamine in the cytosol. CDPethanolamine:1-alkyl-2-acylglycerol ethanolaminephosphotransferase (EC 2.7.8.1), encoded by 1046596_._6_._peg_._2362.
Subsystem: Ether lipid metabolism

- ATP + Lipoate ⇌ PPi + Lipoyl-AMP in the cytosol. ATP:lipoate adenylyltransferase (EC 2.7.7.63), encoded by 1046596_._6_._peg_._1263 or 1046596_._6_._peg_._750.
Subsystem: Lipoic acid metabolism

- UDP-galactose + Undecaprenylphosphate ⇌ UMP + alpha-D-Galactosyl-diphosphoundecaprenol in the cytosol. UDP galactose:undecaprenyl-phosphate galactose phosphotransferase (EC 2.7.8.6), encoded by 1046596_._6_._peg_._1249.
Subsystem: succinoglycan biosynthesis

- 2 H+ + 2 O2- → O2 + H2O2 in the cytosol. Superoxide:superoxide oxidoreductase (EC 1.15.1.1), encoded by 1046596_._6_._peg_._2062.
Subsystem: superoxide radicals degradation

- H2O + NAD + 1-Hydroxy-2-naphthaldehyde ⇌ NADH + 2 H+ + 1-Hydroxy-2-naphthoate in the cytosol. rxn03921 (EC 1.2.1.-), encoded by 1046596_._6_._peg_._2318.
- H2O + NAD + o-Formylbenzoic acid ⇌ NADH + 2 H+ + Phthalate in the cytosol. 2-formylbenzoate:NAD+ oxidoreductase (EC 1.2.1.78), encoded by 1046596_._6_._peg_._2318.
Subsystem: Polycyclic aromatic hydrocarbon degradation

- 2-Oxo-6-aminocaproate → H2O + H+ + delta1-Piperideine-2-carboxylate in the cytosol. 6-Amino-2-oxohexanoate cyclation, no gene assigned.
- H2O + NADP + Lysopine ⇌ NADPH + Pyruvate + L-Lysine + H+ in the cytosol. N2-(D-1-carboxylethyl)-L-lysine:NADP+ oxidoreductase (L-lysine-forming) (EC 1.5.1.16), encoded by 1046596_._6_._peg_._1871.
Subsystem: Lysine degradation

- NAD + trans-3-Chloro-2-propene-1-ol ⇌ NADH + H+ + 3-Chloroallyl aldehyde in the cytosol. trans-3-Chloro-2-propene-1-ol:NAD+ oxidoreductase (EC 1.1.1.1), encoded by 1046596_._6_._peg_._1675 or 1046596_._6_._peg_._2445.
- NAD + cis-3-Chloro-2-propene-1-ol ⇌ NADH + H+ + cis-3-Chloroallyl aldehyde in the cytosol. cis-3-Chloro-2-propene-1-ol:NAD+ oxidoreductase (EC 1.1.1.1), encoded by 1046596_._6_._peg_._1675 or 1046596_._6_._peg_._2445.
Subsystem: Chloroalkane and chloroalkene degradation

- S-Adenosyl-L-methionine + Apigenin ⇌ S-Adenosyl-homocysteine + H+ + Acacetin in the cytosol. S-Adenosyl-L-methionine:5,7,4'-trihydroxyflavone 4'-O-methyltransferase (EC 2.1.1.75), encoded by 1046596_._6_._peg_._2672 or 1046596_._6_._peg_._760.
Subsystem: Flavone and flavonol biosynthesis

- ACTN ⇌ (S)-Acetoin in the cytosol. (R)-Acetoin racemase (EC 5.1.2.4), encoded by 1046596_._6_._peg_._1131 or 1046596_._6_._peg_._733.
- ATP + CoA + Acetoacetate → PPi + AMP + H+ + Acetoacetyl-CoA in the cytosol. Acetoacetate:CoA ligase (AMP-forming) (EC 6.2.1.16), encoded by 1046596_._6_._peg_._1561.
Subsystem: Butanoate metabolism

- Isopentenyldiphosphate + Farnesyldiphosphate → PPi + H+ + trans,trans,cis-Geranylgeranyl diphosphate in the cytosol. Farnesyl diphosphate:Isopentenyl diphosphate farnesyl cistransferase (EC 2.5.1.-), encoded by 1046596_._6_._peg_._1916.
Subsystem: rubber biosynthesis

- H2O + NADP + Nitrite ⇌ NADPH + H+ + Nitrate in the cytosol. nitrite:NADP+ oxidoreductase (EC 1.7.1.2, 1.7.1.3), encoded by 1046596_._6_._peg_._45.
Subsystem: Nitrogen metabolism

- DMAPP + Leachianone G ⇌ PPi + H+ + Sophoraflavanone G in the cytosol. dimethylallyl-diphosphate:leachianone-G 2''-dimethylallyltransferase (EC 2.5.1.71), encoded by 1046596_._6_._peg_._1145.
Subsystem: sophoraflavanone G biosynthesis

- Phosphoenolpyruvate + Glycerone ⇌ Pyruvate + Glycerone-phosphate in the cytosol. Phosphoenolpyruvate:glycerone phosphotransferase (EC 2.7.1.121), encoded by 1046596_._6_._peg_._260 or 1046596_._6_._peg_._260 or 1046596_._6_._peg_._259 or 1046596_._6_._peg_._258.
Subsystem: glycerol degradation V

- NAD + 1-Alcohol ⇌ NADH + H+ + RCHO in the cytosol. primary_alcohol:NAD+ oxidoreductase (EC 1.1.1.1, 1.1.1.71), encoded by 1046596_._6_._peg_._1675 or 1046596_._6_._peg_._2445.
- 2 Acetyl-CoA → CoA + Acetoacetyl-CoA in the cytosol. Acetyl-CoA:acetyl-CoA C-acetyltransferase (EC 2.3.1.9), no gene assigned.
Subsystem: Fatty Acid Degradation

- NAD + 6-Phospho-D-gluconate ⇌ NADH + CO2 + D-Ribulose5-phosphate in the cytosol. rxn11040 (EC 1.1.1.343, 1.1.1.44), encoded by 1046596_._6_._peg_._2310.
Subsystem: heterolactic fermentation

- ADP [cytosol] + Phosphate [cytosol] + 4 H+ [extracellular] ⇌ H2O [cytosol] + ATP [cytosol] + 3 H+ [cytosol]. F(1)-ATPase (EC 3.6.3.14, 7.1.2.2), encoded by 1046596_._6_._peg_._1973 and 1046596_._6_._peg_._1974 and 1046596_._6_._peg_._1975 and 1046596_._6_._peg_._1976.
Subsystem: ATP biosynthesis

- CTP + KDO → PPi + H+ + CMP-KDO in the cytosol. CTP:3-deoxy-D-manno-octulosonate cytidylyltransferase (EC 2.7.7.38), encoded by 1046596_._6_._peg_._1915.
Subsystem: Lipopolysaccharide biosynthesis

- D-Lactate + Ubiquinone-8 → Pyruvate + Ubiquinol-8 in the cytosol. D-lactate dehydrogenase (EC 1.1.-.-, 1.1.2.4, 1.1.5.-), encoded by 1046596_._6_._peg_._1921 or 1046596_._6_._peg_._2456 or 1046596_._6_._peg_._2537 or 1046596_._6_._peg_._615.
Subsystem: superpathway of methylglyoxal degradation

- NADH + H+ + Ubiquinone-8 → NAD + Ubiquinol-8 in the cytosol. dihydronicotinamide adenine dinucleotide-coenzyme Q reductase (EC 1.6.5.2, 1.6.5.3, 1.6.5.9), encoded by 1046596_._6_._peg_._1101.
Subsystem: aerobic respiration I (cytochrome c)

- H2O + 2'-Hydroxybiphenyl-2-sulfinate ⇌ Sulfite + 2-Biphenylol in the cytosol. 2'-hydroxybiphenyl-2-sulfinate sulfohydrolase (EC 3.13.1.3), encoded by 1046596_._6_._peg_._933.
Subsystem: dibenzothiophene desulfurization

- NAD + CoA + ACTN ⇌ NADH + Acetyl-CoA + H+ + Acetaldehyde in the cytosol. acetyl-CoA:acetoin O-acetyltransferase (EC 2.3.1.190), encoded by 1046596_._6_._peg_._2400 and 1046596_._6_._peg_._2401.
Subsystem: acetoin degradation

- Violaxanthin ⇌ Neoxanthin in the cytosol. violaxanthin-neoxanthin isomerase (epoxide-opening) (EC 5.3.99.9), encoded by 1046596_._6_._peg_._2025 or 1046596_._6_._peg_._690.
- 9'-cis-Neoxanthin ⇌ 9-cis-Violaxanthin in the cytosol. violaxanthin-neoxanthin isomerase (epoxide-opening) (EC 5.3.99.9), encoded by 1046596_._6_._peg_._2025 or 1046596_._6_._peg_._690.
Subsystem: Carotenoid biosynthesis

- (Z)-Phenylacetaldehyde oxime ⇌ H2O + Benzyl cyanide in the cytosol. (Z)-phenylacetaldehyde-oxime hydro-lyase (EC 4.99.1.7), encoded by 1046596_._6_._peg_._2076.
Subsystem: Cyanoamino acid metabolism

- NADH + H+ + Chloral hydrate ⇌ H2O + NAD + Trichloroethanol in the cytosol. Trichloroethanol:NAD+ oxidoreductase (EC 1.1.1.1), encoded by 1046596_._6_._peg_._1675 or 1046596_._6_._peg_._2445.
Subsystem: Metabolism of xenobiotics by cytochrome P450

- CMP-N-acetylneuraminate + GM3 ⇌ CMP + H+ + GD3 in the cytosol. CMP-N-acetylneuraminate:alpha-N-acetylneuraminyl-2,3-beta-D-galactoside alpha-2,8-N-acetylneuraminyltransferase (EC 2.4.99.8), encoded by 1046596_._6_._peg_._1931.
Subsystem: Glycosphingolipid biosynthesis - ganglio series

- H+ + 4-Carboxymuconolactone → CO2 + 3-oxoadipate-enol-lactone in the cytosol. 4-Carboxymuconolactone carboxy-lyase (EC 4.1.1.44), encoded by 1046596_._6_._peg_._1625.
- H2O + NAD + CO2 + Quinol → NADH + O2 + 2 H+ + 4-Hydroxybenzoate in the cytosol. 4-hydroxybenzoate,NADH:oxygen oxidoreductase (1-hydroxylating, decarboxylating) (EC 1.14.13.64), no gene assigned.
Subsystem: Benzoate degradation

- Homocysteine + S-Methyl-L-methionine ⇌ 2 L-Methionine + H+ in the cytosol. S-methylmethionine homocysteine transmethylase (EC 2.1.1.10), encoded by 1046596_._6_._peg_._2486.
Subsystem: L-methionine salvage from L-homocysteine

- ATP + CoA + ocdca → PPi + AMP + H+ + strcoa in the cytosol. acyl-coenzyme A ligase (EC 6.2.1.3), encoded by 1046596_._6_._peg_._1561.
- ATP + CoA + Myristic acid → PPi + AMP + H+ + Myristoyl-CoA in the cytosol. acyl-coenzyme A ligase (EC 6.2.1.3), encoded by 1046596_._6_._peg_._1561.
Subsystem: long-chain fatty acid activation

- NADPH + H+ + N2-Acetyl-L-aminoadipyl-delta-phosphate → NADP + Phosphate + N2-Acetyl-L-aminoadipate semialdehyde in the cytosol. rxn04658 (EC 1.2.1.-), encoded by 1046596_._6_._peg_._2318.
Subsystem: L-lysine biosynthesis V

- Farnesyldiphosphate ⇌ PPi + H+ + alpha-Farnesene in the cytosol. (2E,6E)-farnesyl-diphosphate lyase [(3E,6E)-alpha-farnesene-forming] (EC 4.2.3.46), encoded by 1046596_._6_._peg_._2231.
Subsystem: Sesquiterpenoid and triterpenoid biosynthesis

- NAD + CoA + 2-Oxoglutarate ⇌ NADH + CO2 + Succinyl-CoA in the cytosol. 2-Oxoglutarate dehydrogenase complex (EC 1.2.1.M9, 1.2.4.2, 1.8.1.4), encoded by 1046596_._6_._peg_._2052.
Subsystem: superpathway of cytosolic glycolysis (plants), pyruvate dehydrogenase and TCA cycle

- PRPP + 5-FU ⇌ PPi + 5-Fluorouridine monophosphate in the cytosol. 5-fluorouridine monophosphate:diphosphate phospho-alpha-D-ribosyl-transferase (EC 2.4.2.10), encoded by 1046596_._6_._peg_._80.
- H2O + H+ + 5'-Deoxy-5-fluorocytidine ⇌ NH3 + Doxifluridine in the cytosol. 5'-deoxy-5-fluorocytidine aminohydrolase (EC 3.5.4.5), encoded by 1046596_._6_._peg_._1934.
Subsystem: Drug metabolism - other enzymes

- H2O + Acrylamide → NH3 + Acrylate in the cytosol. AMID5 (EC 3.5.1.4), encoded by 1046596_._6_._peg_._1805.
Subsystem: Styrene degradation

- CO2 + 2-Oxobutyrate ⇌ H+ + Methyloxaloacetate in the cytosol. methyloxaloacetate carboxy-lyase (2-oxobutanoate-forming) (EC 4.1.1.3), encoded by 1046596_._6_._peg_._360.
Subsystem: C5-Branched dibasic acid metabolism

- O2 + 2 p-hydroxyphenylpyruvate ⇌ 2 CO2 + 2 4-Hydroxyphenylacetate in the cytosol. 4-Hydroxyphenylpyruvate:oxygen oxidoreductase (decarboxylating) (EC 1.2.3.13), encoded by 1046596_._6_._peg_._857.
- NAD + 3,4-Dihydroxyphenylethyleneglycol ⇌ NADH + H+ + 3,4-Dihydroxymandelaldehyde in the cytosol. 3,4-Dihydroxyphenylethyleneglycol:NAD+ oxidoreductase (EC 1.1.1.1), encoded by 1046596_._6_._peg_._1675 or 1046596_._6_._peg_._2445.
Subsystem: Tyrosine metabolism

- ATP + Sedoheptulose7-phosphate ⇌ ADP + H+ + Sedoheptulose 1,7-bisphosphate in the cytosol. ATP:Sedoheptulose 7-phosphate 1-phosphotransferase (EC 2.7.1.11), encoded by 1046596_._6_._peg_._1038 or (1046596_._6_._peg_._1179 or 1046596_._6_._peg_._1440).
Subsystem: sedoheptulose bisphosphate bypass

- HCN + Mercaptopyruvate ⇌ Pyruvate + H+ + Thiocyanate in the cytosol. 3-mercaptopyruvate:cyanide sulfurtransferase (EC 2.8.1.2), encoded by 1046596_._6_._peg_._1290.
Subsystem: L-cysteine degradation III

- NADP + D-glucose-6-phosphate ⇌ NADPH + H+ + 6-phospho-D-glucono-1-5-lactone in the cytosol. D-glucose-6-phosphate:NADP+ 1-oxidoreductase (EC 1.1.1.363, 1.1.1.49), encoded by 1046596_._6_._peg_._112.
Subsystem: pentose phosphate pathway (oxidative branch) I

- D-Arabinonate ⇌ H2O + 2-Dehydro-3-deoxy-D-xylonate in the cytosol. D-Arabinonate hydro-lyase (EC 4.2.1.5), encoded by 1046596_._6_._peg_._1617.
Subsystem: superpathway of pentose and pentitol degradation

- UDP + Trehalose 6-phosphate → UDP-glucose + D-glucose-6-phosphate in the cytosol. UDPglucose:D-glucose-6-phosphate 1-alpha-D-glucosyltransferase (EC 2.4.1.15), no gene assigned.
Subsystem: trehalose biosynthesis I

- UDP-N-acetylglucosamine + Undecaprenylphosphate → UMP + Undecaprenyl diphospho N-acetyl-glucosamine in the cytosol. UDP-N-acetyl-D-glucosamine:undecaprenyl-phosphate N-acetyl-D-glucosamine phosphotransferase (EC 2.7.8.33), no gene assigned.
Subsystem: enterobacterial common antigen biosynthesis

- NADP + 2 PPi + H+ + Supraene → NADPH + 2 Farnesyldiphosphate in the cytosol. Squalene synthase (EC 2.5.1.21), no gene assigned.
Subsystem: superpathway of ergosterol biosynthesis I

- 1-4-Dihydroxy-2-naphthoate + Farnesylfarnesylgeraniol → CO2 + PPi + 2-Demethylmenaquinol 8 in the cytosol. 1,4-dihydroxy-2-naphthoate octaprenyltransferase (EC 2.5.1.74), no gene assigned.
- S-Adenosyl-L-methionine + 2-Demethylmenaquinol 8 → S-Adenosyl-homocysteine + H+ + Menaquinol 8 in the cytosol. S-adenosylmethione:2-demthylmenaquinole methyltransferase (menaquinone 8) (EC 2.1.1.163), no gene assigned.
Subsystem: superpathway of chorismate metabolism

- NAD + CoA + 3MOP → NADH + CO2 + 2-Methylbutyryl-CoA in the cytosol. (S)-3-methyl-2-oxopentanoate:NAD+ 2-oxidoreductase (CoA-methylbutanoylating) (EC 1.2.1.-, 1.2.1.25), no gene assigned.
Subsystem: L-isoleucine degradation I

- NADPH + H+ + 2-Aceto-2-hydroxybutanoate → NADP + 2,3-Dihydroxy-3-methylvalerate in the cytosol. ketol-acid reductoisomerase (2-Acetolactate) (EC 1.1.1.86), no gene assigned.
Subsystem: superpathway of branched chain amino acid biosynthesis

- NAD + CoA + 4MOP → NADH + CO2 + Isovaleryl-CoA in the cytosol. 4-methyl-2-oxopentanoate:NAD+ oxidoreductase (CoA-mehtylpropanoylating) (EC 1.2.1.25), no gene assigned.
Subsystem: L-leucine degradation I